A KEGG organism pathway
Organism: Paenibacillus mucilaginosus K02 (Prokaryotes > Bacteria > Bacilli > Paenibacillus)
Projected from a reference pathway through KEGG orthologs, so not all of it need apply to this organism.

Genes
  B2K_02510: D-alanine--D-alanine ligase [K01921; EC 6.3.2.4]
  B2K_02900: alanine racemase [K01775; EC 5.1.1.1]
  B2K_18075: alanine racemase [K01775; EC 5.1.1.1]
  B2K_28075: UDP-N-acetylmuramoyl-tripeptide--D-alanyl-D-alanine ligase [K01929; EC 6.3.2.10]
  B2K_28070: phospho-N-acetylmuramoyl-pentapeptide-transferase [K01000; EC 2.7.8.13]
  B2K_28055: UDP-diphospho-muramoylpentapeptide beta-N-acetylglucosaminyltransferase [K02563; EC 2.4.1.227]
  B2K_33145: peptidase M15 [K07260; EC 3.4.17.14]
  B2K_09115: vancomycin B-type resistance protein [K18346]
  B2K_31595: vancomycin B-type resistance protein [K18346]

The pathway described above: Vancomycin resistance - Paenibacillus mucilaginosus K02
KEGG pathway pmw01502
Class: Human Diseases > Drug resistance: antimicrobial

Vancomycin (VCM) is a glycopeptide antibiotic agent that inhibits the synthesis of peptidolgycan in the production of bacterial cell walls. It is active in most Gram-positive bacteria and acts by binding to the D-Ala-D-Ala C-terminus of pentapeptide, thus blocking the addition of subunits to the peptidoglycan backbone. The resistance to VCM was first described among enterococci in the late 1980s in Europe. Subsequently, vancomycin-resistant enteococci (VRE) have been observed in many countries. The genes encoding resistance are carried on plasmids that can tranfer themselves from cell to cell and on tranponsons that can jump from plamids to the chromosome. Up to now, at least six resistance operon types are characterized, namely VanA, VanB, VanC, VanD, VanE and VanG. The VanA and VanB operons are detected on plasmids or in the chromosome, whereas the rest are found in the chromosome. In addition, Streptomyces, which is non-pathogenic, non-glycopeptide-producing actinomycete, also shows high-level resistance to VCM. In Streptomyces, novel genes (vanK and vanJ) are characterized with no counterparts found in the resistance clusters of pathogenic bacteria. The expression of vancomycin resistance pathway is induced by the VanS-VanR two component system, and D-Ala-D-Lac or D-Ala-D-Ser dipsipeptides are formed in place of D-Ala-D-Ala dipeptide. Thus, VCM cannot bind to pentadepsipeptide[D-Lac] or pentadepsipeptide[D-Ser]. The D-Ala-D-Lac variation shows high levels of resistance to VCM, especially in VanA type, wheras the D-Ala-D-Ser variation shows low levels of resistance. The modified pepidoglycan can interact with cross-linking enzymes (PBPs), thus cell wall is successfully formed.
